Organism: Bos taurus
Category: Metabolic
Propagated by homology from PW033854

Reactions:
1. NADH + Dihydroxyacetone phosphate + Hydrogen Ion => NAD + Glycerol 3-phosphate; catalysed by Glycerol-3-phosphate dehydrogenase [NAD(+)], cytoplasmic (GPD1)
2. Stearoyl-CoA + Glycerol 3-phosphate => Coenzyme A + LPA(18:0/0:0); catalysed by Dihydroxyacetone phosphate acyltransferase (GNPAT)
3. Transport: LPA(18:0/0:0) [Mitochondrial Outer Membrane] => LPA(18:0/0:0) [Endoplasmic Reticulum Membrane]
4. LPA(18:0/0:0) + gamma-Linolenoyl-CoA => Coenzyme A + PA(18:0/18:3(6Z,9Z,12Z)); catalysed by 1-acyl-sn-glycerol-3-phosphate acyltransferase alpha (AGPAT1)
5. PA(18:0/18:3(6Z,9Z,12Z)) + Water => DG(18:0/18:3(6Z,9Z,12Z)/0:0) + Phosphate; catalysed by Lipin 1 (LPIN1)
6. DG(18:0/18:3(6Z,9Z,12Z)/0:0) + Dihomo-gamma-Linolenoyl-CoA => Coenzyme A + TG(18:0/18:3(6Z,9Z,12Z)/20:3(8Z,11Z,14Z)); catalysed by Diacylglycerol O-acyltransferase 1 (DGAT1)

Linked pathways:
Glycolysis via Dihydroxyacetone phosphate

Proteins:
Glycerol-3-phosphate dehydrogenase [NAD(+)], cytoplasmic (GPD1, Q5EA88); Dihydroxyacetone phosphate acyltransferase (GNPAT, A4IF87); Lipin 1 (LPIN1, E1BPE8); Diacylglycerol O-acyltransferase 1 (DGAT1, Q8MK44); 1-acyl-sn-glycerol-3-phosphate acyltransferase alpha (AGPAT1, Q95JH2)

Metabolites:
Coenzyme A; DG(18:0/18:3(6Z,9Z,12Z)/0:0); Dihomo-gamma-Linolenoyl-CoA; Dihydroxyacetone phosphate; Glycerol 3-phosphate; Hydrogen Ion; LPA(18:0/0:0); NAD; NADH; PA(18:0/18:3(6Z,9Z,12Z)); Phosphate; Stearoyl-CoA; TG(18:0/18:3(6Z,9Z,12Z)/20:3(8Z,11Z,14Z)); Water; gamma-Linolenoyl-CoA

Summary:
A triglyceride (TG, triacylglycerol, TAG, or triacylglyceride) is an ester derived from glycerol and three fatty acids. Triglycerides are the main constituents of body fat in humans and other animals, as well as vegetable fat. They are also present in the blood to enable the bidirectional transference of adipose fat and blood glucose from the liver, and are a major component of human skin oils (Wikipedia). De novo biosynthesis of triglycerides is also known as the phosphatidic acid pathway, and it is mainly associated with the liver and adipose tissue. All membrane-localized enzymes are coloured dark green in the image. First, dihydroxyacetone phosphate (or glycerone phosphate) from glycolysis is used by the cytosolic enzyme glycerol-3-phosphate dehydrogenase [NAD(+)] to synthesize sn-glycerol 3-phosphate. Second, the mitochondrial outer membrane enzyme glycerol-3-phosphate acyltransferase esterifies an acyl-group to the sn-1 position of sn-glycerol 3-phosphate to form 1-acyl-sn-glycerol 3-phosphate (lysophosphatidic acid or LPA). The next three steps are localized to the endoplasmic reticulum membrane. The enzyme 1-acyl-sn-glycerol-3-phosphate acyltransferase converts LPA into phosphatidic acid (1,2-diacyl-sn-glycerol 3-phosphate) by esterifying an acyl-group to the sn-2 position of the glycerol backbone. Next, magnesium-dependent phosphatidate phosphatase catalyzes the conversion of phosphatidic acid into diacylglycerol. Last, the enzyme diacylglycerol O-acyltransferase synthesizes triacylglycerol from diacylglycerol and a fatty acyl-CoA.

References:
PMID 8944226

Pathway: De Novo Triacylglycerol Biosynthesis TG(18:0/18:3(6Z,9Z,12Z)/20:3(8Z,11Z,14Z)) (SMP0074644, PW075660)